Transport, periplasmatic in Escherichia coli DEC8A (part 2 of 6)
Subsystem of AGORA2 Escherichia coli DEC8A, a genome-scale metabolic model of Escherichia coli DEC8A, version 2.01. It holds 1146 reactions.

- L-alanylglycine [extracellular space] ⇌ L-alanylglycine [periplasm]. L-alanylglycine diffusion extracellular to periplasm, no gene assigned.
- L-alanylglycine [periplasm] + ATP [cytosol] + Water [cytosol] → ADP [cytosol] + L-alanylglycine [cytosol] + proton [cytosol] + hydrogenphosphate [cytosol]. L-alanylglycine transport via ABC system, periplasmatic, no gene assigned.
- L-alanyl-L-histidine [extracellular space] ⇌ L-alanyl-L-histidine [periplasm]. L-alanyl-L-histidine diffusion extracellular to periplasm, no gene assigned.
- L-alanyl-L-histidine [periplasm] + ATP [cytosol] + Water [cytosol] → ADP [cytosol] + L-alanyl-L-histidine [cytosol] + proton [cytosol] + hydrogenphosphate [cytosol]. L-alanyl-L-histidine transport via ABC system, periplasmatic, no gene assigned.
- L-alanyl-L-leucine [extracellular space] ⇌ L-alanyl-L-leucine [periplasm]. L-alanyl-L-leucine diffusion extracellular to periplasm, no gene assigned.
- L-alanyl-L-leucine [periplasm] + ATP [cytosol] + Water [cytosol] → ADP [cytosol] + L-alanyl-L-leucine [cytosol] + proton [cytosol] + hydrogenphosphate [cytosol]. L-alanyl-L-leucine transport via ABC system, periplasmatic, no gene assigned.
- L-alanyl-L-threonine [extracellular space] ⇌ L-alanyl-L-threonine [periplasm]. L-alanyl-L-threonine diffusion extracellular to periplasm, no gene assigned.
- L-alanyl-L-threonine [periplasm] + ATP [cytosol] + Water [cytosol] → ADP [cytosol] + L-alanyl-L-threonine [cytosol] + proton [cytosol] + hydrogenphosphate [cytosol]. L-alanyl-L-threonine transport via ABC system, periplasmatic, no gene assigned.
- D-alanine [extracellular space] ⇌ D-alanine [periplasm]. D-alanine diffusion extracellular to periplasm, no gene assigned.
- D-alanine [periplasm] + proton [periplasm] ⇌ D-alanine [cytosol] + proton [cytosol]. D-Alanine Transport via Proton Symport, periplasmatic, no gene assigned.
- L-alanine [extracellular space] ⇌ L-alanine [periplasm]. L-alanine diffusion extracellular to periplasm, no gene assigned.
- L-alanine [periplasm] ⇌ L-alanine [cytosol]. Transport of Alanine via Pat4, periplasmatic, no gene assigned.
- L-alanine [periplasm] + proton [periplasm] → L-alanine [cytosol] + proton [cytosol]. L-alanine transport in via proton symport, periplasmatic, no gene assigned.
- Allantoin [extracellular space] ⇌ Allantoin [periplasm]. Allantoin diffusion extracellular to periplasm, no gene assigned.
- Allantoin [periplasm] + proton [periplasm] ⇌ Allantoin [cytosol] + proton [cytosol]. Allatoin transport in via proton symport, periplasmatic, no gene assigned.
- 4-Hydroxyalprazolam Glucuronide [extracellular space] ⇌ 4-Hydroxyalprazolam Glucuronide [periplasm]. 4-Hydroxyalprazolam Glucuronide diffusion extracellular to periplasm, no gene assigned.
- 4-Hydroxyalprazolam Glucuronide [periplasm] + proton [periplasm] → 4-Hydroxyalprazolam Glucuronide [cytosol] + proton [cytosol]. Glucuronate transport in via proton symport 4-Hydroxyalprazolam Glucuronide, periplasmatic, no gene assigned.
- 4-Hydroxyalprazolam [cytosol] → 4-Hydroxyalprazolam [periplasm]. beta-glucuronidase reaction product export 4-Hydroxyalprazolam, periplasmatic, no gene assigned.
- 4-Hydroxyalprazolam [extracellular space] ⇌ 4-Hydroxyalprazolam [periplasm]. 4-Hydroxyalprazolam diffusion extracellular to periplasm, no gene assigned.
- Alpha-Hydroxyalprazolam Glucuronide [extracellular space] ⇌ Alpha-Hydroxyalprazolam Glucuronide [periplasm]. Alpha-Hydroxyalprazolam Glucuronide diffusion extracellular to periplasm, no gene assigned.
- Alpha-Hydroxyalprazolam Glucuronide [periplasm] + proton [periplasm] → Alpha-Hydroxyalprazolam Glucuronide [cytosol] + proton [cytosol]. Glucuronate transport in via proton symport Alpha-Hydroxyalprazolam Glucuronide, periplasmatic, no gene assigned.
- Alpha-Hydroxyalprazolam [cytosol] → Alpha-Hydroxyalprazolam [periplasm]. beta-glucuronidase reaction product export Alpha-Hydroxyalprazolam, periplasmatic, no gene assigned.
- Alpha-Hydroxyalprazolam [extracellular space] ⇌ Alpha-Hydroxyalprazolam [periplasm]. Alpha-Hydroxyalprazolam diffusion extracellular to periplasm, no gene assigned.
- Desmethylalfentanil Glucuronide (AM14 Glucuronide) [extracellular space] ⇌ Desmethylalfentanil Glucuronide (AM14 Glucuronide) [periplasm]. Desmethylalfentanil Glucuronide (AM14 Glucuronide) diffusion extracellular to periplasm, no gene assigned.
- Desmethylalfentanil Glucuronide (AM14 Glucuronide) [periplasm] + proton [periplasm] → Desmethylalfentanil Glucuronide (AM14 Glucuronide) [cytosol] + proton [cytosol]. Glucuronate transport in via proton symport Desmethylalfentanil Glucuronide (AM14 Glucuronide), periplasmatic, no gene assigned.
- Desmethylalfentanil (AM14) [cytosol] → Desmethylalfentanil (AM14) [periplasm]. beta-glucuronidase reaction product export Desmethylalfentanil (AM14), periplasmatic, no gene assigned.
- Desmethylalfentanil (AM14) [extracellular space] ⇌ Desmethylalfentanil (AM14) [periplasm]. Desmethylalfentanil (AM14) diffusion extracellular to periplasm, no gene assigned.
- AM1c (cyclosporine) [cytosol] → AM1c (cyclosporine) [periplasm]. beta-glucuronidase reaction product export AM1c (cyclosporine), periplasmatic, no gene assigned.
- AM1c (cyclosporine) [extracellular space] ⇌ AM1c (cyclosporine) [periplasm]. AM1c (cyclosporine) diffusion extracellular to periplasm, no gene assigned.
- AM1c-glucuronide (cyclosporine) [extracellular space] ⇌ AM1c-glucuronide (cyclosporine) [periplasm]. AM1c-glucuronide (cyclosporine) diffusion extracellular to periplasm, no gene assigned.
- AM1c-glucuronide (cyclosporine) [periplasm] + proton [periplasm] → AM1c-glucuronide (cyclosporine) [cytosol] + proton [cytosol]. Glucuronate transport in via proton symport AM1c-glucuronide (cyclosporine), periplasmatic, no gene assigned.
- N-(4-Hydroxyphenyl)Propanamide Glucuronide (AM5 Glucuronide) [extracellular space] ⇌ N-(4-Hydroxyphenyl)Propanamide Glucuronide (AM5 Glucuronide) [periplasm]. N-(4-Hydroxyphenyl)Propanamide Glucuronide (AM5 Glucuronide) diffusion extracellular to periplasm, no gene assigned.
- N-(4-Hydroxyphenyl)Propanamide Glucuronide (AM5 Glucuronide) [periplasm] + proton [periplasm] → N-(4-Hydroxyphenyl)Propanamide Glucuronide (AM5 Glucuronide) [cytosol] + proton [cytosol]. Glucuronate transport in via proton symport N-(4-Hydroxyphenyl)Propanamide Glucuronide (AM5 Glucuronide), periplasmatic, no gene assigned.
- N-(4-Hydroxyphenyl)Propanamide (AM5) [cytosol] → N-(4-Hydroxyphenyl)Propanamide (AM5) [periplasm]. beta-glucuronidase reaction product export N-(4-Hydroxyphenyl)Propanamide (AM5), periplasmatic, no gene assigned.
- N-(4-Hydroxyphenyl)Propanamide (AM5) [extracellular space] ⇌ N-(4-Hydroxyphenyl)Propanamide (AM5) [periplasm]. N-(4-Hydroxyphenyl)Propanamide (AM5) diffusion extracellular to periplasm, no gene assigned.
- Desmethylnoralfentanil Glucuronide (AM6 Glucuronide) [extracellular space] ⇌ Desmethylnoralfentanil Glucuronide (AM6 Glucuronide) [periplasm]. Desmethylnoralfentanil Glucuronide (AM6 Glucuronide) diffusion extracellular to periplasm, no gene assigned.
- Desmethylnoralfentanil Glucuronide (AM6 Glucuronide) [periplasm] + proton [periplasm] → Desmethylnoralfentanil Glucuronide (AM6 Glucuronide) [cytosol] + proton [cytosol]. Glucuronate transport in via proton symport Desmethylnoralfentanil Glucuronide (AM6 Glucuronide), periplasmatic, no gene assigned.
- Desmethylnoralfentanil (AM6) [cytosol] → Desmethylnoralfentanil (AM6) [periplasm]. beta-glucuronidase reaction product export Desmethylnoralfentanil (AM6), periplasmatic, no gene assigned.
- Desmethylnoralfentanil (AM6) [extracellular space] ⇌ Desmethylnoralfentanil (AM6) [periplasm]. Desmethylnoralfentanil (AM6) diffusion extracellular to periplasm, no gene assigned.
- Carboxylamiodarone Glucuronide (M19) [extracellular space] ⇌ Carboxylamiodarone Glucuronide (M19) [periplasm]. Carboxylamiodarone Glucuronide (M19) diffusion extracellular to periplasm, no gene assigned.
- Carboxylamiodarone Glucuronide (M19) [periplasm] + proton [periplasm] → Carboxylamiodarone Glucuronide (M19) [cytosol] + proton [cytosol]. Glucuronate transport in via proton symport Carboxylamiodarone Glucuronide (M19), periplasmatic, no gene assigned.
- Carboxylamiodarone (M12) [cytosol] → Carboxylamiodarone (M12) [periplasm]. beta-glucuronidase reaction product export Carboxylamiodarone (M12), periplasmatic, no gene assigned.
- Carboxylamiodarone (M12) [extracellular space] ⇌ Carboxylamiodarone (M12) [periplasm]. Carboxylamiodarone (M12) diffusion extracellular to periplasm, no gene assigned.
- Amiodarone Glucuronide (M16) [extracellular space] ⇌ Amiodarone Glucuronide (M16) [periplasm]. Amiodarone Glucuronide (M16) diffusion extracellular to periplasm, no gene assigned.
- Amiodarone Glucuronide (M16) [periplasm] + proton [periplasm] → Amiodarone Glucuronide (M16) [cytosol] + proton [cytosol]. Glucuronate transport in via proton symport Amiodarone Glucuronide (M16), periplasmatic, no gene assigned.
- Amiodarone [cytosol] → Amiodarone [periplasm]. beta-glucuronidase reaction product export Amiodarone, periplasmatic, no gene assigned.
- Amiodarone [extracellular space] ⇌ Amiodarone [periplasm]. Amiodarone diffusion extracellular to periplasm, no gene assigned.
- Amantadine M6 Glucuronide [extracellular space] ⇌ Amantadine M6 Glucuronide [periplasm]. Amantadine M6 Glucuronide diffusion extracellular to periplasm, no gene assigned.
- Amantadine M6 Glucuronide [periplasm] + proton [periplasm] → Amantadine M6 Glucuronide [cytosol] + proton [cytosol]. Glucuronate transport in via proton symport Amantadine M6 Glucuronide, periplasmatic, no gene assigned.
- Oxidation Product Of M3 M6 [cytosol] → Oxidation Product Of M3 M6 [periplasm]. beta-glucuronidase reaction product export Oxidation Product Of M3 M6, periplasmatic, no gene assigned.
- Oxidation Product Of M3 M6 [extracellular space] ⇌ Oxidation Product Of M3 M6 [periplasm]. Oxidation Product Of M3 M6 diffusion extracellular to periplasm, no gene assigned.
- 4-Aminobenzoylglycine Glucuronide [extracellular space] ⇌ 4-Aminobenzoylglycine Glucuronide [periplasm]. 4-Aminobenzoylglycine Glucuronide diffusion extracellular to periplasm, no gene assigned.
- 4-Aminobenzoylglycine Glucuronide [periplasm] + proton [periplasm] → 4-Aminobenzoylglycine Glucuronide [cytosol] + proton [cytosol]. Glucuronate transport in via proton symport 4-Aminobenzoylglycine Glucuronide, periplasmatic, no gene assigned.
- 4-Aminobenzoylglycine [cytosol] → 4-Aminobenzoylglycine [periplasm]. beta-glucuronidase reaction product export 4-Aminobenzoylglycine, periplasmatic, no gene assigned.
- 4-Aminobenzoylglycine [extracellular space] ⇌ 4-Aminobenzoylglycine [periplasm]. 4-Aminobenzoylglycine diffusion extracellular to periplasm, no gene assigned.
- 7-Amino Nitrozepam [extracellular space] ⇌ 7-Amino Nitrozepam [periplasm]. 7-Amino Nitrozepam diffusion extracellular to periplasm, no gene assigned.
- L-arabinose [extracellular space] ⇌ L-arabinose [periplasm]. L-arabinose diffusion extracellular to periplasm, no gene assigned.
- L-arabinose [periplasm] + ATP [cytosol] + Water [cytosol] → ADP [cytosol] + L-arabinose [cytosol] + proton [cytosol] + hydrogenphosphate [cytosol]. L-arabinose transport via ABC system, periplasmatic (EC 3.6.3.17), no gene assigned.
- L-arabinose [periplasm] + proton [periplasm] ⇌ L-arabinose [cytosol] + proton [cytosol]. L-arabinose transport via proton symport, periplasmatic, no gene assigned.
- Arbutin [extracellular space] ⇌ Arbutin [periplasm]. Arbutin diffusion extracellular to periplasm, no gene assigned.
- Arbutin [periplasm] + Phosphoenolpyruvate [cytosol] → Arbutin 6-phosphate [cytosol] + Pyruvate [cytosol]. arbutin transport via PEP:Pyr PTS, periplasmatic, no gene assigned.
- L-arginine [extracellular space] ⇌ L-arginine [periplasm]. L-arginine diffusion extracellular to periplasm, no gene assigned.
- L-arginine [periplasm] + Ornithine [cytosol] ⇌ L-arginine [cytosol] + Ornithine [periplasm]. Y+Lat2 Utilized Transport, periplasmatic, no gene assigned.
- ATP [cytosol] + Water [cytosol] + Ornithine [periplasm] → ADP [cytosol] + proton [cytosol] + Ornithine [cytosol] + hydrogenphosphate [cytosol]. ornithine transport via ABC system, periplasmatic (EC 3.6.3.21), no gene assigned.
- Ornithine [cytosol] + Putrescine [periplasm] ⇌ Ornithine [periplasm] + Putrescine [cytosol]. putrescine/ornithine antiporter, periplasmatic, no gene assigned.
- Ornithine [extracellular space] ⇌ Ornithine [periplasm]. Ornithine diffusion extracellular to periplasm, no gene assigned.
- Putrescine [cytosol] → Putrescine [periplasm]. putrescine excretion (cytosol to extracellular), periplasmatic, no gene assigned.
- ATP [cytosol] + Water [cytosol] + Putrescine [periplasm] → ADP [cytosol] + proton [cytosol] + hydrogenphosphate [cytosol] + Putrescine [cytosol]. Putrescine-ABC transport, periplasmatic (EC 3.6.3.31), no gene assigned.
- proton [periplasm] + Putrescine [periplasm] → proton [cytosol] + Putrescine [cytosol]. putrescine transport in via proton symport, periplasmatic, no gene assigned.
- Putrescine [extracellular space] ⇌ Putrescine [periplasm]. Putrescine diffusion extracellular to periplasm, no gene assigned.
- L-asparagine [extracellular space] ⇌ L-asparagine [periplasm]. L-asparagine diffusion extracellular to periplasm, no gene assigned.
- L-asparagine [periplasm] + proton [periplasm] ⇌ L-asparagine [cytosol] + proton [cytosol]. L-asparagine reversible transport via proton symport, periplasmatic, no gene assigned.
- arsenite [extracellular space] ⇌ arsenite [periplasm]. arsenite diffusion extracellular to periplasm, no gene assigned.
- arsenite [periplasm] ⇌ arsenite [cytosol]. arsenite transport via diffusion, periplasmatic, no gene assigned.
- arsenate [extracellular space] ⇌ arsenate [periplasm]. arsenate diffusion extracellular to periplasm, no gene assigned.
- arsenate [periplasm] ⇌ arsenate [cytosol]. Arsenate transport via permease, periplasmatic, no gene assigned.
- L-aspartate [extracellular space] ⇌ L-aspartate [periplasm]. L-aspartate diffusion extracellular to periplasm, no gene assigned.
- L-aspartate [periplasm] + ATP [cytosol] + Water [cytosol] → ADP [cytosol] + L-aspartate [cytosol] + proton [cytosol] + hydrogenphosphate [cytosol]. L-aspartate transport via ABC system, periplasmatic (EC 3.6.3.21), no gene assigned.
- L-aspartate [periplasm] + 2 proton [periplasm] → L-aspartate [cytosol] + 2 proton [cytosol]. Aspartate transport via proton symport (2 H) irreversible, periplasmatic, no gene assigned.
- L-aspartate [periplasm] + 3 proton [periplasm] → L-aspartate [cytosol] + 3 proton [cytosol]. L-asparate transport via proton symport (3 H), periplasmatic, no gene assigned.
- atorvastatin-acid [cytosol] → atorvastatin-acid [periplasm]. beta-glucuronidase reaction product export atorvastatin-acid, periplasmatic, no gene assigned.
- atorvastatin-acid [extracellular space] ⇌ atorvastatin-acid [periplasm]. atorvastatin-acid diffusion extracellular to periplasm, no gene assigned.
- atorvastatin-acyl-glucuronide / G2 [extracellular space] ⇌ atorvastatin-acyl-glucuronide / G2 [periplasm]. atorvastatin-acyl-glucuronide / G2 diffusion extracellular to periplasm, no gene assigned.
- atorvastatin-acyl-glucuronide / G2 [periplasm] + proton [periplasm] → atorvastatin-acyl-glucuronide / G2 [cytosol] + proton [cytosol]. Glucuronate transport in via proton symport atorvastatin-acyl-glucuronide / G2, periplasmatic, no gene assigned.
- atorvastatin-ether-glucuronide -G1 [extracellular space] ⇌ atorvastatin-ether-glucuronide -G1 [periplasm]. atorvastatin-ether-glucuronide -G1 diffusion extracellular to periplasm, no gene assigned.
- atorvastatin-ether-glucuronide -G1 [periplasm] + proton [periplasm] → atorvastatin-ether-glucuronide -G1 [cytosol] + proton [cytosol]. Glucuronate transport in via proton symport atorvastatin-ether-glucuronide -G1, periplasmatic, no gene assigned.
- atorvastatin-lactone-ether-glucuronide / G3 [extracellular space] ⇌ atorvastatin-lactone-ether-glucuronide / G3 [periplasm]. atorvastatin-lactone-ether-glucuronide / G3 diffusion extracellular to periplasm, no gene assigned.
- atorvastatin-lactone-ether-glucuronide / G3 [periplasm] + proton [periplasm] → atorvastatin-lactone-ether-glucuronide / G3 [cytosol] + proton [cytosol]. Glucuronate transport in via proton symport atorvastatin-lactone-ether-glucuronide / G3, periplasmatic, no gene assigned.
- atorvastatin-lactone [cytosol] → atorvastatin-lactone [periplasm]. beta-glucuronidase reaction product export atorvastatin-lactone, periplasmatic, no gene assigned.
- atorvastatin-lactone [extracellular space] ⇌ atorvastatin-lactone [periplasm]. atorvastatin-lactone diffusion extracellular to periplasm, no gene assigned.
- Bis-(P-Hydroxy-Phenyl)-Pyridyl-2-Methane Glucuronide [extracellular space] ⇌ Bis-(P-Hydroxy-Phenyl)-Pyridyl-2-Methane Glucuronide [periplasm]. Bis-(P-Hydroxy-Phenyl)-Pyridyl-2-Methane Glucuronide diffusion extracellular to periplasm, no gene assigned.
- Bis-(P-Hydroxy-Phenyl)-Pyridyl-2-Methane Glucuronide [periplasm] + proton [periplasm] → Bis-(P-Hydroxy-Phenyl)-Pyridyl-2-Methane Glucuronide [cytosol] + proton [cytosol]. Glucuronate transport in via proton symport Bis-(P-Hydroxy-Phenyl)-Pyridyl-2-Methane Glucuronide, periplasmatic, no gene assigned.
- (Bis-(P-Hydroxyphenyl)-Pyridyl-2-Methane [cytosol] → (Bis-(P-Hydroxyphenyl)-Pyridyl-2-Methane [periplasm]. beta-glucuronidase reaction product export (Bis-(P-Hydroxyphenyl)-Pyridyl-2-Methane, periplasmatic, no gene assigned.
- (Bis-(P-Hydroxyphenyl)-Pyridyl-2-Methane [extracellular space] ⇌ (Bis-(P-Hydroxyphenyl)-Pyridyl-2-Methane [periplasm]. (Bis-(P-Hydroxyphenyl)-Pyridyl-2-Methane diffusion extracellular to periplasm, no gene assigned.
- BILR 355 [cytosol] → BILR 355 [periplasm]. beta-glucuronidase reaction product export BILR 355, periplasmatic, no gene assigned.
- BILR 355 [extracellular space] ⇌ BILR 355 [periplasm]. BILR 355 diffusion extracellular to periplasm, no gene assigned.
- BILR M10 [extracellular space] ⇌ BILR M10 [periplasm]. BILR M10 diffusion extracellular to periplasm, no gene assigned.
- BILR M10 [periplasm] + proton [periplasm] → BILR M10 [cytosol] + proton [cytosol]. Glucuronate transport in via proton symport BILR M10, periplasmatic, no gene assigned.
- BILR M12 [extracellular space] ⇌ BILR M12 [periplasm]. BILR M12 diffusion extracellular to periplasm, no gene assigned.
- BILR M12 [periplasm] + proton [periplasm] → BILR M12 [cytosol] + proton [cytosol]. Glucuronate transport in via proton symport BILR M12, periplasmatic, no gene assigned.
- BILR M14 [cytosol] → BILR M14 [periplasm]. beta-glucuronidase reaction product export BILR M14, periplasmatic, no gene assigned.
- BILR M14 [extracellular space] ⇌ BILR M14 [periplasm]. BILR M14 diffusion extracellular to periplasm, no gene assigned.
- BILR M15 [extracellular space] ⇌ BILR M15 [periplasm]. BILR M15 diffusion extracellular to periplasm, no gene assigned.
- BILR M15 [periplasm] + proton [periplasm] → BILR M15 [cytosol] + proton [cytosol]. Glucuronate transport in via proton symport BILR M15, periplasmatic, no gene assigned.
- BILR M16 [extracellular space] ⇌ BILR M16 [periplasm]. BILR M16 diffusion extracellular to periplasm, no gene assigned.
- BILR M16 [periplasm] + proton [periplasm] → BILR M16 [cytosol] + proton [cytosol]. Glucuronate transport in via proton symport BILR M16, periplasmatic, no gene assigned.
- BILR M7 [cytosol] → BILR M7 [periplasm]. beta-glucuronidase reaction product export BILR M7, periplasmatic, no gene assigned.
- BILR M7 [extracellular space] ⇌ BILR M7 [periplasm]. BILR M7 diffusion extracellular to periplasm, no gene assigned.
- Bosentan Glucuronide [extracellular space] ⇌ Bosentan Glucuronide [periplasm]. Bosentan Glucuronide diffusion extracellular to periplasm, no gene assigned.
- Bosentan Glucuronide [periplasm] + proton [periplasm] → Bosentan Glucuronide [cytosol] + proton [cytosol]. Glucuronate transport in via proton symport Bosentan Glucuronide, periplasmatic, no gene assigned.
- Bosentan [cytosol] → Bosentan [periplasm]. beta-glucuronidase reaction product export Bosentan, periplasmatic, no gene assigned.
- Bosentan [extracellular space] ⇌ Bosentan [periplasm]. Bosentan diffusion extracellular to periplasm, no gene assigned.
- Biotin [extracellular space] ⇌ Biotin [periplasm]. Biotin diffusion extracellular to periplasm, no gene assigned.
- Biotin [periplasm] ⇌ Biotin [cytosol]. Biotin uptake via permease (reversible), periplasmatic, no gene assigned.
- butanesulfonate [extracellular space] ⇌ butanesulfonate [periplasm]. butanesulfonate diffusion extracellular to periplasm, no gene assigned.
- ATP [cytosol] + butanesulfonate [periplasm] + Water [cytosol] → ADP [cytosol] + butanesulfonate [cytosol] + proton [cytosol] + hydrogenphosphate [cytosol]. butanesulfonate transport via ABC system, periplasmatic, no gene assigned.
- Benzamide [periplasm] + proton [periplasm] ⇌ Benzamide [cytosol] + proton [cytosol]. Benzamide transport via proton symport, periplasm, no gene assigned.
- Benzoic Acid Glucuronide [extracellular space] ⇌ Benzoic Acid Glucuronide [periplasm]. Benzoic Acid Glucuronide diffusion extracellular to periplasm, no gene assigned.
- Benzoic Acid Glucuronide [periplasm] + proton [periplasm] → Benzoic Acid Glucuronide [cytosol] + proton [cytosol]. Glucuronate transport in via proton symport Benzoic Acid Glucuronide, periplasmatic, no gene assigned.
- benzoate [cytosol] → benzoate [periplasm]. beta-glucuronidase reaction product export Benzoate, periplasmatic, no gene assigned.
- benzoate [extracellular space] ⇌ benzoate [periplasm]. benzoate diffusion extracellular to periplasm, no gene assigned.
- chenodeoxycholate [extracellular space] ⇌ chenodeoxycholate [periplasm]. chenodeoxycholate diffusion extracellular to periplasm, no gene assigned.
- chenodeoxycholate [periplasm] + proton [periplasm] ⇌ chenodeoxycholate [cytosol] + proton [cytosol]. Bile acid transport, chenodeoxycholate, periplasmatic, no gene assigned.
- calcium(2+) [extracellular space] ⇌ calcium(2+) [periplasm]. calcium(2+) diffusion extracellular to periplasm (EC 3.6.3.8), no gene assigned.
- calcium(2+) [periplasm] + proton [cytosol] → calcium(2+) [cytosol] + proton [periplasm]. Calcium transport via proton antiport, irreversible, periplasmatic, no gene assigned.
- S-carboxy ibuprofen glucuronide [extracellular space] ⇌ S-carboxy ibuprofen glucuronide [periplasm]. S-carboxy ibuprofen glucuronide diffusion extracellular to periplasm, no gene assigned.
- S-carboxy ibuprofen glucuronide [periplasm] + proton [periplasm] → S-carboxy ibuprofen glucuronide [cytosol] + proton [cytosol]. Glucuronate transport in via proton symport (in),S-carboxy ibuprofen glucuronide, periplasmatic, no gene assigned.
- S-carboxy ibuprofen [cytosol] → S-carboxy ibuprofen [periplasm]. beta-glucuronidase reaction product export,S-carboxy ibuprofen, periplasmatic, no gene assigned.
- S-carboxy ibuprofen [extracellular space] ⇌ S-carboxy ibuprofen [periplasm]. S-carboxy ibuprofen diffusion extracellular to periplasm, no gene assigned.
- Cob(I)alamin [extracellular space] ⇌ Cob(I)alamin [periplasm]. Cob(I)alamin diffusion extracellular to periplasm, no gene assigned.
- ATP [cytosol] + Cob(I)alamin [periplasm] + Water [cytosol] → ADP [cytosol] + Cob(I)alamin [cytosol] + proton [cytosol] + hydrogenphosphate [cytosol]. Cob(1)alamin transport via ABC system, periplasmatic (EC 3.6.3.33), no gene assigned.
- Cob(I)alamin [cytosol] → Cob(I)alamin [periplasm]. Cobalamin secretion, periplasmatic, no gene assigned.
- Cob(II)alamin [extracellular space] ⇌ Cob(II)alamin [periplasm]. Cob(II)alamin diffusion extracellular to periplasm, no gene assigned.
- ATP [cytosol] + Cob(II)alamin [periplasm] + Water [cytosol] → ADP [cytosol] + Cob(II)alamin [cytosol] + proton [cytosol] + hydrogenphosphate [cytosol]. Cob(II)alamin transport via ABC system, periplasmatic, no gene assigned.
- Carbamazepine Glucuronide [extracellular space] ⇌ Carbamazepine Glucuronide [periplasm]. Carbamazepine Glucuronide diffusion extracellular to periplasm, no gene assigned.
- Carbamazepine Glucuronide [periplasm] + proton [periplasm] → Carbamazepine Glucuronide [cytosol] + proton [cytosol]. Glucuronate transport in via proton symport Carbamazepine Glucuronide, periplasmatic, no gene assigned.
- Carbamazepine [cytosol] → Carbamazepine [periplasm]. beta-glucuronidase reaction product export Carbamazepine, periplasmatic, no gene assigned.
- Carbamazepine [extracellular space] ⇌ Carbamazepine [periplasm]. Carbamazepine diffusion extracellular to periplasm, no gene assigned.
- ATP [cytosol] + Cadmium [cytosol] + Water [cytosol] → ADP [cytosol] + Cadmium [periplasm] + proton [cytosol] + hydrogenphosphate [cytosol]. cadmium transport out via ABC system, periplasmatic, no gene assigned.
- Cadmium [extracellular space] ⇌ Cadmium [periplasm]. Cadmium diffusion extracellular to periplasm, no gene assigned.
- CD6168 Glucuronide [extracellular space] ⇌ CD6168 Glucuronide [periplasm]. CD6168 Glucuronide diffusion extracellular to periplasm, no gene assigned.
- CD6168 Glucuronide [periplasm] + proton [periplasm] → CD6168 Glucuronide [cytosol] + proton [cytosol]. Glucuronate transport in via proton symport CD6168 Glucuronide, periplasmatic, no gene assigned.
- CD6168 [cytosol] → CD6168 [periplasm]. beta-glucuronidase reaction product export CD6168, periplasmatic, no gene assigned.
- CD6168 [extracellular space] ⇌ CD6168 [periplasm]. CD6168 diffusion extracellular to periplasm, no gene assigned.
- cellobiose [extracellular space] ⇌ cellobiose [periplasm]. cellobiose diffusion extracellular to periplasm, no gene assigned.
- cellobiose [periplasm] + Phosphoenolpyruvate [cytosol] → 6-Phospho-beta-D-glucosyl-(1,4)-D-glucose [cytosol] + Pyruvate [cytosol]. cellobiose transport via PEPPyr PTS, periplasmatic, no gene assigned.
- L-cysteinylglycine [extracellular space] ⇌ L-cysteinylglycine [periplasm]. L-cysteinylglycine diffusion extracellular to periplasm, no gene assigned.
- ATP [cytosol] + L-cysteinylglycine [periplasm] + Water [cytosol] → ADP [cytosol] + L-cysteinylglycine [cytosol] + proton [cytosol] + hydrogenphosphate [cytosol]. L-cysteinylglycine transport via ABC system, periplasmatic, no gene assigned.
- Chloramphenicol 3-Glucuronide [extracellular space] ⇌ Chloramphenicol 3-Glucuronide [periplasm]. Chloramphenicol 3-Glucuronide diffusion extracellular to periplasm, no gene assigned.
- Chloramphenicol 3-Glucuronide [periplasm] + proton [periplasm] → Chloramphenicol 3-Glucuronide [cytosol] + proton [cytosol]. Glucuronate transport in via proton symport Chloramphenicol 3-Glucuronide, periplasmatic, no gene assigned.
- Chloramphenicol [cytosol] → Chloramphenicol [periplasm]. beta-glucuronidase reaction product export Chloramphenicol, periplasmatic, no gene assigned.
- Chloramphenicol [extracellular space] ⇌ Chloramphenicol [periplasm]. Chloramphenicol diffusion extracellular to periplasm, no gene assigned.
- Cholate [extracellular space] ⇌ Cholate [periplasm]. Cholate diffusion extracellular to periplasm, no gene assigned.
- Cholate [periplasm] + proton [periplasm] ⇌ Cholate [cytosol] + proton [cytosol]. Bile acid transport, cholate, periplasmatic, no gene assigned.
- Choline [extracellular space] ⇌ Choline [periplasm]. Choline diffusion extracellular to periplasm, no gene assigned.
- Choline [periplasm] + proton [periplasm] ⇌ Choline [cytosol] + proton [cytosol]. choline transport via proton symport, reversible, periplasmatic, no gene assigned.
- Citrate [extracellular space] ⇌ Citrate [periplasm]. Citrate diffusion extracellular to periplasm, no gene assigned.
- Citrate [periplasm] + Succinate [cytosol] ⇌ Citrate [cytosol] + Succinate [periplasm]. Citrate transport via succinate antiport, periplasmatic, no gene assigned.
- 2 proton [periplasm] + Succinate [periplasm] → 2 proton [cytosol] + Succinate [cytosol]. succinate transport via proton symport (2 H), periplasmatic, no gene assigned.
- Succinate [cytosol] ⇌ Succinate [periplasm]. Succinate transport via diffusion, periplasmatic, no gene assigned.
- 3 proton [periplasm] + Succinate [periplasm] → 3 proton [cytosol] + Succinate [cytosol]. Succintate transport via proton symport (3 H), periplasmatic, no gene assigned.
- Succinate [extracellular space] ⇌ Succinate [periplasm]. Succinate diffusion extracellular to periplasm, no gene assigned.
- Carboxycelecoxib Glucuronide [extracellular space] ⇌ Carboxycelecoxib Glucuronide [periplasm]. Carboxycelecoxib Glucuronide diffusion extracellular to periplasm, no gene assigned.
- Carboxycelecoxib Glucuronide [periplasm] + proton [periplasm] → Carboxycelecoxib Glucuronide [cytosol] + proton [cytosol]. Glucuronate transport in via proton symport Carboxycelecoxib Glucuronide, periplasmatic, no gene assigned.
- Carboxycelecoxib [cytosol] → Carboxycelecoxib [periplasm]. beta-glucuronidase reaction product export Carboxycelecoxib, periplasmatic, no gene assigned.
- Carboxycelecoxib [extracellular space] ⇌ Carboxycelecoxib [periplasm]. Carboxycelecoxib diffusion extracellular to periplasm, no gene assigned.
- Celecoxib Glucuronide [extracellular space] ⇌ Celecoxib Glucuronide [periplasm]. Celecoxib Glucuronide diffusion extracellular to periplasm, no gene assigned.
- Celecoxib Glucuronide [periplasm] + proton [periplasm] → Celecoxib Glucuronide [cytosol] + proton [cytosol]. Glucuronate transport in via proton symport Celecoxib Glucuronide, periplasmatic, no gene assigned.
- Celecoxib [cytosol] → Celecoxib [periplasm]. beta-glucuronidase reaction product export Celecoxib, periplasmatic, no gene assigned.
- Celecoxib [extracellular space] ⇌ Celecoxib [periplasm]. Celecoxib diffusion extracellular to periplasm, no gene assigned.
- Clopidogrel Carboxylic Acid [cytosol] → Clopidogrel Carboxylic Acid [periplasm]. beta-glucuronidase reaction product export Clopidogrel Carboxylic Acid, periplasmatic, no gene assigned.
- Clopidogrel Carboxylic Acid [extracellular space] ⇌ Clopidogrel Carboxylic Acid [periplasm]. Clopidogrel Carboxylic Acid diffusion extracellular to periplasm, no gene assigned.
- Clopidogrel Acyl-Beta-D-Glucuronide [extracellular space] ⇌ Clopidogrel Acyl-Beta-D-Glucuronide [periplasm]. Clopidogrel Acyl-Beta-D-Glucuronide diffusion extracellular to periplasm, no gene assigned.
- Clopidogrel Acyl-Beta-D-Glucuronide [periplasm] + proton [periplasm] → Clopidogrel Acyl-Beta-D-Glucuronide [cytosol] + proton [cytosol]. Glucuronate transport in via proton symport Clopidogrel Acyl-Beta-D-Glucuronide, periplasmatic, no gene assigned.
- Chloride [extracellular space] ⇌ Chloride [periplasm]. Chloride diffusion extracellular to periplasm, no gene assigned.
- Chloride [periplasm] ⇌ Chloride [cytosol]. Major Facilitator(MFS) TCDB:2.A.1.14.6, periplasmatic, no gene assigned.
- Carbon dioxide [extracellular space] ⇌ Carbon dioxide [periplasm]. carbon dioxide diffusion extracellular to periplasm, no gene assigned.
- Carbon dioxide [periplasm] ⇌ Carbon dioxide [cytosol]. CO2 Transporter via Diffusion, periplasmatic, no gene assigned.
- Co2+ [extracellular space] ⇌ Co2+ [periplasm]. Co2+ diffusion extracellular to periplasm, no gene assigned.
- Co2+ [cytosol] ⇌ Co2+ [periplasm]. cobalt transport in/out via permease (no H+), periplasmatic, no gene assigned.
- L-Carnitine [extracellular space] ⇌ L-Carnitine [periplasm]. L-Carnitine diffusion extracellular to periplasm, no gene assigned.
- L-Carnitine [periplasm] + gamma-butyrobetaine [cytosol] ⇌ L-Carnitine [cytosol] + gamma-butyrobetaine [periplasm]. Carnitine/butyrobetaine antiporter, periplasmatic, no gene assigned.
- gamma-butyrobetaine [extracellular space] ⇌ gamma-butyrobetaine [periplasm]. gamma-butyrobetaine diffusion extracellular to periplasm, no gene assigned.
- cerivastatin-M1 [cytosol] → cerivastatin-M1 [periplasm]. beta-glucuronidase reaction product export cerivastatin-M1, periplasmatic, no gene assigned.
- cerivastatin-M1 [extracellular space] ⇌ cerivastatin-M1 [periplasm]. cerivastatin-M1 diffusion extracellular to periplasm, no gene assigned.
- cerivastatin-M23 [cytosol] → cerivastatin-M23 [periplasm]. beta-glucuronidase reaction product export cerivastatin-M23, periplasmatic, no gene assigned.
- cerivastatin-M23 [extracellular space] ⇌ cerivastatin-M23 [periplasm]. cerivastatin-M23 diffusion extracellular to periplasm, no gene assigned.
- cytosine [extracellular space] ⇌ cytosine [periplasm]. cytosine diffusion extracellular to periplasm, no gene assigned.
- cytosine [periplasm] + proton [periplasm] → cytosine [cytosol] + proton [cytosol]. cytosine transport in via proton symport, periplasmatic, no gene assigned.
- crotonobetaine [extracellular space] ⇌ crotonobetaine [periplasm]. crotonobetaine diffusion extracellular to periplasm, no gene assigned.
- crotonobetaine [cytosol] → crotonobetaine [periplasm]. Crotonobetaine transport, periplasmatic, no gene assigned.
- Cu2+ [extracellular space] ⇌ Cu2+ [periplasm]. Cu2+ diffusion extracellular to periplasm, no gene assigned.
- ATP [cytosol] + Cu2+ [periplasm] + Water [cytosol] → ADP [cytosol] + Cu2+ [cytosol] + proton [cytosol] + hydrogenphosphate [cytosol]. Copper transport via ABC system, periplasmatic, no gene assigned.
- ATP [cytosol] + Cu2+ [cytosol] + Water [cytosol] → ADP [cytosol] + Cu2+ [periplasm] + proton [cytosol] + hydrogenphosphate [cytosol]. Copper export via ATPase, periplasmatic, no gene assigned.
- cerivastatin-M1-glucuronide [extracellular space] ⇌ cerivastatin-M1-glucuronide [periplasm]. cerivastatin-M1-glucuronide diffusion extracellular to periplasm, no gene assigned.
- cerivastatin-M1-glucuronide [periplasm] + proton [periplasm] → cerivastatin-M1-glucuronide [cytosol] + proton [cytosol]. Glucuronate transport in via proton symport cerivastatin-M1-glucuronide, periplasmatic, no gene assigned.
- cerivastatin-M23-glucuronide [extracellular space] ⇌ cerivastatin-M23-glucuronide [periplasm]. cerivastatin-M23-glucuronide diffusion extracellular to periplasm, no gene assigned.
- cerivastatin-M23-glucuronide [periplasm] + proton [periplasm] → cerivastatin-M23-glucuronide [cytosol] + proton [cytosol]. Glucuronate transport in via proton symport cerivastatin-M23-glucuronide, periplasmatic, no gene assigned.